Cardiolipin Biosynthesis CL(12:0/14:1(11Z)/14:1(9Z)/24:0) (SMP0005582, PW006380)

Organism: Saccharomyces cerevisiae
Category: Metabolite Pathway / Metabolic

Description:
The biosynthesis of cardiolipin (CL) begins in the endoplasmic reticulum. Glycerone phosphate interacts with an NADPH resulting in the release of NADP and glycerol 3-phosphate. Glycerol 3-phosphate reacts with glycerol-3-phosphate O-acyltransferase resulting in the release of 1-acyl-sn-glycerol 3-phosphate (lysophosphatidic acid or LysoPA). The resulting compound reacts with an acyl-CoA via lysophosphatidate acyltransferase, resulting in the release of a phosphatidic acid (PA or 1,2-diacyl-sn-glycerol 3-phosphate). Phosphatidic acid is transported to the mitochondrial outer membrane. Once in, it gets transported into the mitochondrial inner membrane. The phosphatidic acid reacts with cytidine triphosphate through a phosphatidate cytidyltransferase resulting in the release of a CDP-diacylglycerol (CDP-DG). The resulting compound reacts with a glycerol 3-phosphate through a CDP-diacylglycerol-glycerol-3-phosphate 3-phosphatidyltransferase resulting in the release of cytidine monophosphate and phosphatidylglycerophosphate (PGP). PGP reacts with phosphatidylglycerophosphatase GEP4 resulting in the release of phosphatidylglycerol (PG). PG reacts with a CDP-DG through a cardiolipin synthase resulting in the release of CL and cytidine monophosphate. Cardiolipin remodelling begins with the removal of an acyl chain to form 1-monolysocardiolipin (1-MLCL) via the lipase Cld1p. This is followed by the enzyme Taz1p transferring an acyl chain from a phospholipid (e.g. phosphatidylcholine) to reform cardiolipin.

Proteins:
Glycerol-3-phosphate O-acyltransferase 2 (GPT2, P36148); Glycerol-3-phosphate O-acyltransferase 1 (SCT1, P32784); acyl-CoA:lyso-phospholipid acyltransferase (ALE1, Q08548); Probable 1-acyl-sn-glycerol-3-phosphate acyltransferase (SLC1, P33333); Lipase 4 (TGL4, P36165); Lysophosphatidic acid:oleoyl-CoA acyltransferase 1 (LOA1, Q06508); Lipase 5 (TGL5, Q12043); CDP-diacylglycerol--glycerol-3-phosphate 3-phosphatidyltransferase (PGS1, P25578); Phosphatidate cytidylyltransferase, mitochondrial (TAM41, P53230); Phosphatidylglycerophosphatase GEP4, mitochondrial (GEP4, P38812); Protein UPS1, mitochondrial (UPS1, Q05776); Mitochondrial distribution and morphology protein 34 (MDM34, P53083); Phosphatidate cytidylyltransferase (CDS1, P38221); Mitochondrial distribution and morphology protein 35 (MDM35, O60200); Maintenance of mitochondrial morphology protein 1 (MMM1, P41800); Mitochondrial distribution and morphology protein 10 (MDM10, P18409); Mitochondrial distribution and morphology protein 12 (MDM12, Q92328); Cardiolipin synthase (CMP-forming) (CRD1, Q07560); lipase Cldp1 (CENPK1137D_3078, N1P9W4); transacylase Taz1p (CENPK1137D_1833, N1NWI7)

Metabolites:
(2E)-Hexadecenoyl-CoA; 1-MLCL(0:0/16:0/16:0/16:0); 1-palmitoylglycerol 3-phosphate; 2-MLCL(16:0/16:0/16:0/0:0); CDP-DG(12:0/14:1(11Z)); CDP-DG(14:1(9Z)/24:0); CL(12:0/14:1(11Z)/14:1(9Z)/24:0); Coenzyme A; Cytidine monophosphate; Cytidine triphosphate; Glycerol 3-phosphate; Glycerone phosphate; Hydrogen Ion; NADP; NADPH; PA(12:0/14:1(11Z)); PG(16:0/16:0); PGP(16:0/16:0); Palmityl-CoA; Phosphate; Pyrophosphate; Water

Steps:
1. Hydrogen Ion + Glycerone phosphate + NADPH => NADP + Glycerol 3-phosphate
2. (2E)-Hexadecenoyl-CoA + Glycerol 3-phosphate => Coenzyme A + 1-palmitoylglycerol 3-phosphate; catalysed by Glycerol-3-phosphate O-acyltransferase (GPT2, SCT1)
3. Palmityl-CoA + 1-palmitoylglycerol 3-phosphate => Coenzyme A + PA(12:0/14:1(11Z)); catalysed by oleoyl-CoA: lysophosphatidate acyltransferase (LOA1, ALE1, TGL4, SLC1, TGL5)
4. Transport: PA(12:0/14:1(11Z)) [Endoplasmic Reticulum] => PA(12:0/14:1(11Z)) [Mitochondrial Outer Membrane]; transporter: ERMES COMPLEX (MMM1, MDM12, MDM10, MDM34)
5. Transport: PA(12:0/14:1(11Z)) [Mitochondrial Outer Membrane] => PA(12:0/14:1(11Z)) [Inner Membrane]; transporter: Ups1/Mdm35p heterodimer (UPS1, MDM35)
6. PA(12:0/14:1(11Z)) + Cytidine triphosphate + Hydrogen Ion => CDP-DG(12:0/14:1(11Z)) + Pyrophosphate; catalysed by Phosphatidate cytidylyltransferase (CDS1, TAM41); EC 2.7.7.41
7. CDP-DG(12:0/14:1(11Z)) + Glycerol 3-phosphate => Cytidine monophosphate + PGP(16:0/16:0) + Hydrogen Ion; catalysed by CDP-diacylglycerol--glycerol-3-phosphate 3-phosphatidyltransferase (PGS1); EC 2.7.8.5
8. Water + PGP(16:0/16:0) => PG(16:0/16:0) + Phosphate; catalysed by Phosphatidylglycerophosphatase GEP4, mitochondrial (GEP4); EC 3.1.3.27
9. PG(16:0/16:0) + CDP-DG(14:1(9Z)/24:0) => Cytidine monophosphate + CL(12:0/14:1(11Z)/14:1(9Z)/24:0) + Hydrogen Ion; catalysed by Cardiolipin synthase (CMP-forming) (CRD1); EC 2.7.8.41
10. CL(12:0/14:1(11Z)/14:1(9Z)/24:0) => CL(12:0/14:1(11Z)/14:1(9Z)/24:0) (the change is not specified)
11. CL(12:0/14:1(11Z)/14:1(9Z)/24:0) => 1-MLCL(0:0/16:0/16:0/16:0); catalysed by lipase Cldp1 (CENPK1137D_3078)
12. 1-MLCL(0:0/16:0/16:0/16:0) => 2-MLCL(16:0/16:0/16:0/0:0)
13. 2-MLCL(16:0/16:0/16:0/0:0) => 2-MLCL(16:0/16:0/16:0/0:0) (the change is not specified)
14. 2-MLCL(16:0/16:0/16:0/0:0) => CL(12:0/14:1(11Z)/14:1(9Z)/24:0); catalysed by transacylase Taz1p (CENPK1137D_1833)

References:
PMID 8196651, PMID 7961476, PMID 15210723, PMID 7476212, PMID 8789261, PMID 9169874, PMID 11544256, PMID 8196765, PMID 24374639, PMID 7608137, PMID 1332308, PMID 8972579, PMID 8203164